Transport, Outer Membrane Porin in Escherichia coli Nissle 1917 (part 1 of 3)
Subsystem of Escherichia_coli_Nissle_1917_SEED_model (chan-csu/modelEcnLggExoMetabolomes), a genome-scale metabolic model of Escherichia coli Nissle 1917. It holds 276 reactions and 8 genes.
The model file names no subsystems; reactions are grouped by the subsystem or pathway that their identifiers have in BiGG, VMH, KEGG or MetaCyc, so a group may be only a fragment of its pathway.

- L-Glutamate [extracellular space] <=> L-Glutamate [periplasm]. L-glutamate transport via diffusion (extracellular to periplasm), encoded by ECOLIN_RS08090 or ECOLIN_RS01820 or ECOLIN_RS04920 or ECOLIN_RS12935. MetaNetX MNXR100301. PROTEIN_ASSOCIATION:(ECOLIN_RS08090 or ECOLIN_RS01820 or ECOLIN_RS04920 or ECOLIN_RS12935)
- Glycine [extracellular space] <=> Glycine [periplasm]. Glycine transport via diffusion (extracellular to periplasm), encoded by ECOLIN_RS08090 or ECOLIN_RS01820 or ECOLIN_RS04920 or ECOLIN_RS12935. MetaNetX MNXR100371. PROTEIN_ASSOCIATION:(ECOLIN_RS08090 or ECOLIN_RS01820 or ECOLIN_RS04920 or ECOLIN_RS12935)
- D-Glyceraldehyde [extracellular space] <=> D-Glyceraldehyde [periplasm]. Glyceraldehyde transport via diffusion (extracellular to periplasm), encoded by ECOLIN_RS08090 or ECOLIN_RS01820 or ECOLIN_RS04920 or ECOLIN_RS12935. MetaNetX MNXR100311. PROTEIN_ASSOCIATION:(ECOLIN_RS08090 or ECOLIN_RS01820 or ECOLIN_RS04920 or ECOLIN_RS12935)
- Glycine betaine [extracellular space] <=> Glycine betaine [periplasm]. Glycine betaine transport via diffusion (extracellular to periplasm), encoded by ECOLIN_RS08090 or ECOLIN_RS01820 or ECOLIN_RS04920 or ECOLIN_RS12935. MetaNetX MNXR100317. PROTEIN_ASSOCIATION:(ECOLIN_RS08090 or ECOLIN_RS01820 or ECOLIN_RS04920 or ECOLIN_RS12935)
- Glycerol [extracellular space] <=> Glycerol [periplasm]. Glycerol transport via diffusion (extracellular to periplasm), encoded by ECOLIN_RS08090 or ECOLIN_RS01820 or ECOLIN_RS04920 or ECOLIN_RS12935. MetaNetX MNXR100343. PROTEIN_ASSOCIATION:(ECOLIN_RS08090 or ECOLIN_RS01820 or ECOLIN_RS04920 or ECOLIN_RS12935)
- Glycerol 3-phosphate [extracellular space] <=> Glycerol 3-phosphate [periplasm]. Glycerol-3-phosphate transport via diffusion (extracellular to periplasm), encoded by ECOLIN_RS08090 or ECOLIN_RS01820 or ECOLIN_RS04920 or ECOLIN_RS12935. MetaNetX MNXR100308. PROTEIN_ASSOCIATION:(ECOLIN_RS08090 or ECOLIN_RS01820 or ECOLIN_RS04920 or ECOLIN_RS12935)
- Glycolate [extracellular space] <=> Glycolate [periplasm]. Glycolate transport via diffusion (extracellular to periplasm), encoded by ECOLIN_RS08090 or ECOLIN_RS01820 or ECOLIN_RS04920 or ECOLIN_RS12935. MetaNetX MNXR100333. PROTEIN_ASSOCIATION:(ECOLIN_RS08090 or ECOLIN_RS01820 or ECOLIN_RS04920 or ECOLIN_RS12935)
- GTP [extracellular space] <=> GTP [periplasm]. GTP transport via diffusion (extracellular to periplasm), encoded by ECOLIN_RS01820 or ECOLIN_RS08090 or ECOLIN_RS12935 or ECOLIN_RS04920. MetaNetX MNXR100462. PROTEIN_ASSOCIATION:(ECOLIN_RS01820 or ECOLIN_RS08090 or ECOLIN_RS12935 or ECOLIN_RS04920)
- H+ [extracellular space] <=> H+ [periplasm]. Proton transport via diffusion (extracellular to periplasm), encoded by ECOLIN_RS08090 or ECOLIN_RS01820 or ECOLIN_RS04920 or ECOLIN_RS12935. MetaNetX MNXR100765. PROTEIN_ASSOCIATION:(ECOLIN_RS08090 or ECOLIN_RS01820 or ECOLIN_RS04920 or ECOLIN_RS12935)
- Hydrogen [extracellular space] <=> Hydrogen [periplasm]. Hydrogen transport via diffusion (extracellular to periplasm), encoded by ECOLIN_RS08090 or ECOLIN_RS01820 or ECOLIN_RS04920 or ECOLIN_RS12935. MetaNetX MNXR100495. PROTEIN_ASSOCIATION:(ECOLIN_RS08090 or ECOLIN_RS01820 or ECOLIN_RS04920 or ECOLIN_RS12935)
- H2O [extracellular space] <=> H2O [periplasm]. H2O transport via diffusion (extracellular to periplasm), encoded by ECOLIN_RS08090 or ECOLIN_RS12935 or ECOLIN_RS07925 or ECOLIN_RS05025 or ECOLIN_RS01820 or ECOLIN_RS04920. MetaNetX MNXR98641. PROTEIN_ASSOCIATION:(ECOLIN_RS08090 or ECOLIN_RS12935 or ECOLIN_RS07925 or ECOLIN_RS05025 or ECOLIN_RS01820 or ECOLIN_RS04920)
- 1,5-Diaminopentane [extracellular space] <=> 1,5-Diaminopentane [periplasm]. 1,5-Diaminopentane transport via diffusion (extracellular to periplasm), encoded by ECOLIN_RS08090 or ECOLIN_RS01820 or ECOLIN_RS04920 or ECOLIN_RS12935. MetaNetX MNXR97147. PROTEIN_ASSOCIATION:(ECOLIN_RS08090 or ECOLIN_RS01820 or ECOLIN_RS04920 or ECOLIN_RS12935)
- (S)-Propane-1,2-diol [extracellular space] <=> (S)-Propane-1,2-diol [periplasm]. (S)-Propane-1,2-diol transport via diffusion (extracellular to periplasm), encoded by ECOLIN_RS08090 or ECOLIN_RS01820 or ECOLIN_RS04920 or ECOLIN_RS12935. MetaNetX MNXR94684. PROTEIN_ASSOCIATION:(ECOLIN_RS08090 or ECOLIN_RS01820 or ECOLIN_RS04920 or ECOLIN_RS12935)
- 2-Dehydro-3-deoxy-D-gluconate [extracellular space] <=> 2-Dehydro-3-deoxy-D-gluconate [periplasm]. 2-dehydro-3-deoxy-D-gluconate transport via diffusion (extracellular to periplasm), encoded by ECOLIN_RS08090 or ECOLIN_RS01820 or ECOLIN_RS04920 or ECOLIN_RS12935. MetaNetX MNXR97215. PROTEIN_ASSOCIATION:(ECOLIN_RS08090 or ECOLIN_RS01820 or ECOLIN_RS04920 or ECOLIN_RS12935)
- Meso-2,6-Diaminoheptanedioate [extracellular space] <=> Meso-2,6-Diaminoheptanedioate [periplasm]. Meso-2,6-Diaminoheptanedioate transport via diffusion (extracellular to periplasm), encoded by ECOLIN_RS08090 or ECOLIN_RS01820 or ECOLIN_RS04920 or ECOLIN_RS12935. MetaNetX MNXR94741. PROTEIN_ASSOCIATION:(ECOLIN_RS08090 or ECOLIN_RS01820 or ECOLIN_RS04920 or ECOLIN_RS12935)
- 3-hydroxycinnamic acid [extracellular space] <=> 3-hydroxycinnamic acid [periplasm]. 3-hydroxycinnamic acid transport via diffusion (extracellular to periplasm), encoded by ECOLIN_RS08090 or ECOLIN_RS01820 or ECOLIN_RS04920 or ECOLIN_RS12935. MetaNetX MNXR100571. PROTEIN_ASSOCIATION:(ECOLIN_RS08090 or ECOLIN_RS01820 or ECOLIN_RS04920 or ECOLIN_RS12935)
- 3-(3-hydroxy-phenyl)propionate [extracellular space] <=> 3-(3-hydroxy-phenyl)propionate [periplasm]. 3-(3-hydroxyphenyl)propionate transport via diffusion (extracellular to periplasm), encoded by ECOLIN_RS12935 or ECOLIN_RS04920 or ECOLIN_RS08090 or ECOLIN_RS01820. MetaNetX MNXR100697. PROTEIN_ASSOCIATION:(ECOLIN_RS12935 or ECOLIN_RS04920 or ECOLIN_RS08090 or ECOLIN_RS01820)
- Acetate [extracellular space] <=> Acetate [periplasm]. Acetate transport via diffusion (extracellular to periplasm), encoded by ECOLIN_RS08090 or ECOLIN_RS01820 or ECOLIN_RS04920 or ECOLIN_RS12935. MetaNetX MNXR95431. PROTEIN_ASSOCIATION:(ECOLIN_RS08090 or ECOLIN_RS01820 or ECOLIN_RS04920 or ECOLIN_RS12935)
- Acetaldehyde [extracellular space] <=> Acetaldehyde [periplasm]. Acetaldehyde transport via diffusion (extracellular to periplasm), encoded by ECOLIN_RS08090 or ECOLIN_RS01820 or ECOLIN_RS04920 or ECOLIN_RS12935. MetaNetX MNXR95212. PROTEIN_ASSOCIATION:(ECOLIN_RS08090 or ECOLIN_RS01820 or ECOLIN_RS04920 or ECOLIN_RS12935)
- N-Acetyl-D-mannosamine [extracellular space] <=> N-Acetyl-D-mannosamine [periplasm]. N-acetyl-D-mannosamine transport via diffusion (extracellular to periplasm), encoded by ECOLIN_RS04920 or ECOLIN_RS12935 or ECOLIN_RS01820 or ECOLIN_RS08090. MetaNetX MNXR95277. PROTEIN_ASSOCIATION:(ECOLIN_RS04920 or ECOLIN_RS12935 or ECOLIN_RS01820 or ECOLIN_RS08090)
- N-Acetylmuramate [extracellular space] => N-Acetylmuramate [periplasm]. N-acetylmuramate transport via diffusion (extracellular to periplasm), encoded by ECOLIN_RS08090 or ECOLIN_RS01820 or ECOLIN_RS04920 or ECOLIN_RS12935. MetaNetX MNXR95279. PROTEIN_ASSOCIATION:(ECOLIN_RS08090 or ECOLIN_RS01820 or ECOLIN_RS04920 or ECOLIN_RS12935)
- D-Galactose [extracellular space] <=> D-Galactose [periplasm]. D-galactose transport via diffusion (extracellular to periplasm), encoded by ECOLIN_RS08090 or ECOLIN_RS01820 or ECOLIN_RS04920 or ECOLIN_RS12935. MetaNetX MNXR100025. PROTEIN_ASSOCIATION:(ECOLIN_RS08090 or ECOLIN_RS01820 or ECOLIN_RS04920 or ECOLIN_RS12935)
- D-Galactarate [extracellular space] <=> D-Galactarate [periplasm]. D-galactarte transport via diffusion (extracellular to periplasm), encoded by ECOLIN_RS08090 or ECOLIN_RS01820 or ECOLIN_RS04920 or ECOLIN_RS12935. MetaNetX MNXR99963. PROTEIN_ASSOCIATION:(ECOLIN_RS08090 or ECOLIN_RS01820 or ECOLIN_RS04920 or ECOLIN_RS12935)
- D-Galactonate [extracellular space] <=> D-Galactonate [periplasm]. D-galactonate transport via diffusion (extracellular to periplasm), encoded by ECOLIN_RS08090 or ECOLIN_RS01820 or ECOLIN_RS04920 or ECOLIN_RS12935. MetaNetX MNXR99961. PROTEIN_ASSOCIATION:(ECOLIN_RS08090 or ECOLIN_RS01820 or ECOLIN_RS04920 or ECOLIN_RS12935)
- Galactitol [extracellular space] <=> Galactitol [periplasm]. Galactitol transport via diffusion (extracellular to periplasm), encoded by ECOLIN_RS08090 or ECOLIN_RS01820 or ECOLIN_RS04920 or ECOLIN_RS12935. MetaNetX MNXR100019. PROTEIN_ASSOCIATION:(ECOLIN_RS08090 or ECOLIN_RS01820 or ECOLIN_RS04920 or ECOLIN_RS12935)
- D-Galacturonate [extracellular space] <=> D-Galacturonate [periplasm]. D-galacturonate transport via diffusion (extracellular to periplasm), encoded by ECOLIN_RS08090 or ECOLIN_RS01820 or ECOLIN_RS04920 or ECOLIN_RS12935. MetaNetX MNXR100021. PROTEIN_ASSOCIATION:(ECOLIN_RS08090 or ECOLIN_RS01820 or ECOLIN_RS04920 or ECOLIN_RS12935)
- D-Glucosamine [extracellular space] <=> D-Glucosamine [periplasm]. D-glucosamine transport via diffusion (extracellular to periplasm), encoded by ECOLIN_RS08090 or ECOLIN_RS01820 or ECOLIN_RS04920 or ECOLIN_RS12935. MetaNetX MNXR100035. PROTEIN_ASSOCIATION:(ECOLIN_RS08090 or ECOLIN_RS01820 or ECOLIN_RS04920 or ECOLIN_RS12935)
- Gamma-butyrobetaine [extracellular space] <=> Gamma-butyrobetaine [periplasm]. Gamma-butyrobetaine transport via diffusion (extracellular to periplasm), encoded by ECOLIN_RS08090 or ECOLIN_RS01820 or ECOLIN_RS04920 or ECOLIN_RS12935. MetaNetX MNXR100053. PROTEIN_ASSOCIATION:(ECOLIN_RS08090 or ECOLIN_RS01820 or ECOLIN_RS04920 or ECOLIN_RS12935)
- L-Histidine [extracellular space] <=> L-Histidine [periplasm]. L-histidine transport via diffusion (extracellular to periplasm), encoded by ECOLIN_RS08090 or ECOLIN_RS01820 or ECOLIN_RS04920 or ECOLIN_RS12935. MetaNetX MNXR100649. PROTEIN_ASSOCIATION:(ECOLIN_RS08090 or ECOLIN_RS01820 or ECOLIN_RS04920 or ECOLIN_RS12935)
- Hexanoate (n-C6:0) [extracellular space] <=> Hexanoate (n-C6:0) [periplasm]. Hexanoate transport via diffusion (extracellular to periplasm), encoded by ECOLIN_RS08090 or ECOLIN_RS01820 or ECOLIN_RS04920 or ECOLIN_RS12935. MetaNetX MNXR100750. PROTEIN_ASSOCIATION:(ECOLIN_RS08090 or ECOLIN_RS01820 or ECOLIN_RS04920 or ECOLIN_RS12935)
- Hypoxanthine [extracellular space] <=> Hypoxanthine [periplasm]. Hypoxanthine transport via diffusion (extracellular to periplasm), encoded by ECOLIN_RS04920 or ECOLIN_RS12935 or ECOLIN_RS01820 or ECOLIN_RS08090. MetaNetX MNXR100749. PROTEIN_ASSOCIATION:(ECOLIN_RS04920 or ECOLIN_RS12935 or ECOLIN_RS01820 or ECOLIN_RS08090)
- L-Idonate [extracellular space] <=> L-Idonate [periplasm]. L-idonate transport via diffusion (extracellular to periplasm), encoded by ECOLIN_RS08090 or ECOLIN_RS01820 or ECOLIN_RS04920 or ECOLIN_RS12935. MetaNetX MNXR100804. PROTEIN_ASSOCIATION:(ECOLIN_RS08090 or ECOLIN_RS01820 or ECOLIN_RS04920 or ECOLIN_RS12935)
- L-Isoleucine [extracellular space] <=> L-Isoleucine [periplasm]. L-isoleucine transport via diffusion (extracellular to periplasm), encoded by ECOLIN_RS08090 or ECOLIN_RS01820 or ECOLIN_RS04920 or ECOLIN_RS12935. MetaNetX MNXR100824. PROTEIN_ASSOCIATION:(ECOLIN_RS08090 or ECOLIN_RS01820 or ECOLIN_RS04920 or ECOLIN_RS12935)
- Myo-Inositol [extracellular space] <=> Myo-Inositol [periplasm]. Inositol transport via diffusion (extracellular to periplasm), encoded by ECOLIN_RS08090 or ECOLIN_RS01820 or ECOLIN_RS04920 or ECOLIN_RS12935. MetaNetX MNXR100848. PROTEIN_ASSOCIATION:(ECOLIN_RS08090 or ECOLIN_RS01820 or ECOLIN_RS04920 or ECOLIN_RS12935)
- Potassium [extracellular space] <=> Potassium [periplasm]. Potassium transport via diffusion (extracellular to periplasm), encoded by ECOLIN_RS08090 or ECOLIN_RS01820 or ECOLIN_RS04920 or ECOLIN_RS12935. MetaNetX MNXR100950. PROTEIN_ASSOCIATION:(ECOLIN_RS08090 or ECOLIN_RS01820 or ECOLIN_RS04920 or ECOLIN_RS12935)
- D-Lactate [extracellular space] <=> D-Lactate [periplasm]. D-lactate transport via diffusion (extracellular to periplasm), encoded by ECOLIN_RS08090 or ECOLIN_RS01820 or ECOLIN_RS04920 or ECOLIN_RS12935. MetaNetX MNXR97840. PROTEIN_ASSOCIATION:(ECOLIN_RS08090 or ECOLIN_RS01820 or ECOLIN_RS04920 or ECOLIN_RS12935)
- Fructoselysine [extracellular space] <=> Fructoselysine [periplasm]. Fructoselysine transporter via diffusion (extracellular), encoded by ECOLIN_RS08090 or ECOLIN_RS01820 or ECOLIN_RS04920 or ECOLIN_RS12935. MetaNetX MNXR99657. PROTEIN_ASSOCIATION:(ECOLIN_RS08090 or ECOLIN_RS01820 or ECOLIN_RS04920 or ECOLIN_RS12935)
- L-Aspartate [extracellular space] <=> L-Aspartate [periplasm]. L-aspartate transport via diffusion (extracellular to periplasm), encoded by ECOLIN_RS08090 or ECOLIN_RS01820 or ECOLIN_RS04920 or ECOLIN_RS12935. MetaNetX MNXR96107. PROTEIN_ASSOCIATION:(ECOLIN_RS08090 or ECOLIN_RS01820 or ECOLIN_RS04920 or ECOLIN_RS12935)
- Indole [extracellular space] <=> Indole [periplasm]. Indole transport via diffusion (extracellular to periplasm), encoded by ECOLIN_RS08090 or ECOLIN_RS01820 or ECOLIN_RS04920 or ECOLIN_RS12935. MetaNetX MNXR100836. PROTEIN_ASSOCIATION:(ECOLIN_RS08090 or ECOLIN_RS01820 or ECOLIN_RS04920 or ECOLIN_RS12935)
- L-Lactate [extracellular space] <=> L-Lactate [periplasm]. L-lactate transport via diffusion (extracellular to periplasm), encoded by ECOLIN_RS12935 or ECOLIN_RS04920 or ECOLIN_RS08090 or ECOLIN_RS01820. MetaNetX MNXR100999. PROTEIN_ASSOCIATION:(ECOLIN_RS12935 or ECOLIN_RS04920 or ECOLIN_RS08090 or ECOLIN_RS01820)
- D-Glucarate [extracellular space] <=> D-Glucarate [periplasm]. D-glucarate transport via diffusion (extracellular to periplasm), encoded by ECOLIN_RS08090 or ECOLIN_RS01820 or ECOLIN_RS04920 or ECOLIN_RS12935. MetaNetX MNXR100222. PROTEIN_ASSOCIATION:(ECOLIN_RS08090 or ECOLIN_RS01820 or ECOLIN_RS04920 or ECOLIN_RS12935)
- D-Gluconate [extracellular space] <=> D-Gluconate [periplasm]. D-gluconate transport via diffusion (extracellular to periplasm), encoded by ECOLIN_RS08090 or ECOLIN_RS01820 or ECOLIN_RS04920 or ECOLIN_RS12935. MetaNetX MNXR100210. PROTEIN_ASSOCIATION:(ECOLIN_RS08090 or ECOLIN_RS01820 or ECOLIN_RS04920 or ECOLIN_RS12935)
- D-Glucuronate [extracellular space] <=> D-Glucuronate [periplasm]. D-glucuronat transport via diffusion (extracellular to periplasm), encoded by ECOLIN_RS08090 or ECOLIN_RS01820 or ECOLIN_RS04920 or ECOLIN_RS12935. MetaNetX MNXR100235. PROTEIN_ASSOCIATION:(ECOLIN_RS08090 or ECOLIN_RS01820 or ECOLIN_RS04920 or ECOLIN_RS12935)
- L-Glutamine [extracellular space] <=> L-Glutamine [periplasm]. L-glutamine transport via diffusion (extracellular to periplasm), encoded by ECOLIN_RS12935 or ECOLIN_RS04920 or ECOLIN_RS08090 or ECOLIN_RS01820. MetaNetX MNXR100259. PROTEIN_ASSOCIATION:(ECOLIN_RS12935 or ECOLIN_RS04920 or ECOLIN_RS08090 or ECOLIN_RS01820)
- O2 [extracellular space] <=> O2 [periplasm]. Oxygen transport via diffusion (extracellular to periplasm), encoded by ECOLIN_RS08090 or ECOLIN_RS01820 or ECOLIN_RS04920 or ECOLIN_RS12935. MetaNetX MNXR102090. PROTEIN_ASSOCIATION:(ECOLIN_RS08090 or ECOLIN_RS01820 or ECOLIN_RS04920 or ECOLIN_RS12935)
- Octanoate (n-C8:0) [extracellular space] <=> Octanoate (n-C8:0) [periplasm]. Octanoate transport via diffusion (extracellular to periplasm), encoded by ECOLIN_RS08090 or ECOLIN_RS01820 or ECOLIN_RS04920 or ECOLIN_RS12935. MetaNetX MNXR99126. PROTEIN_ASSOCIATION:(ECOLIN_RS08090 or ECOLIN_RS01820 or ECOLIN_RS04920 or ECOLIN_RS12935)
- Ornithine [extracellular space] <=> Ornithine [periplasm]. Ornithine transport via diffusion (extracellular to periplasm), encoded by ECOLIN_RS08090 or ECOLIN_RS01820 or ECOLIN_RS04920 or ECOLIN_RS12935. MetaNetX MNXR102223. PROTEIN_ASSOCIATION:(ECOLIN_RS08090 or ECOLIN_RS01820 or ECOLIN_RS04920 or ECOLIN_RS12935)
- L-Rhamnose [extracellular space] <=> L-Rhamnose [periplasm]. L-rhamnose transport via diffusion (extracellular to periplasm), encoded by ECOLIN_RS04920 or ECOLIN_RS01820 or ECOLIN_RS12935 or ECOLIN_RS08090. MetaNetX MNXR104042. PROTEIN_ASSOCIATION:(ECOLIN_RS04920 or ECOLIN_RS01820 or ECOLIN_RS12935 or ECOLIN_RS08090)
- D-Glucose [extracellular space] => D-Glucose [periplasm]. Glucose transport via diffusion (extracellular to periplasm), encoded by ECOLIN_RS23305. MetaNetX MNXR100188. PROTEIN_ASSOCIATION:ECOLIN_RS23305
- L-Phenylalanine [extracellular space] <=> L-Phenylalanine [periplasm]. L-phenylalanine transport via diffusion (extracellular to periplasm), encoded by ECOLIN_RS08090 or ECOLIN_RS01820 or ECOLIN_RS04920 or ECOLIN_RS12935. MetaNetX MNXR102637. PROTEIN_ASSOCIATION:(ECOLIN_RS08090 or ECOLIN_RS01820 or ECOLIN_RS04920 or ECOLIN_RS12935)
- Phosphate [extracellular space] <=> Phosphate [periplasm]. Phosphate transport via diffusion (extracellular to periplasm), encoded by ECOLIN_RS08090 or ECOLIN_RS01820 or ECOLIN_RS04920 or ECOLIN_RS12935. MetaNetX MNXR102871. PROTEIN_ASSOCIATION:(ECOLIN_RS08090 or ECOLIN_RS01820 or ECOLIN_RS04920 or ECOLIN_RS12935)
- (R)-Pantothenate [extracellular space] <=> (R)-Pantothenate [periplasm]. Pantothenate transport via diffusion (extracellular to periplasm), encoded by ECOLIN_RS08090 or ECOLIN_RS01820 or ECOLIN_RS04920 or ECOLIN_RS12935. MetaNetX MNXR103051. PROTEIN_ASSOCIATION:(ECOLIN_RS08090 or ECOLIN_RS01820 or ECOLIN_RS04920 or ECOLIN_RS12935)
- Phenylpropanoate [extracellular space] <=> Phenylpropanoate [periplasm]. 3-phenylpropionate transport via diffusion (extracellular to periplasm), encoded by ECOLIN_RS08090 or ECOLIN_RS01820 or ECOLIN_RS04920 or ECOLIN_RS12935. MetaNetX MNXR103136. PROTEIN_ASSOCIATION:(ECOLIN_RS08090 or ECOLIN_RS01820 or ECOLIN_RS04920 or ECOLIN_RS12935)
- Phosphonate [extracellular space] <=> Phosphonate [periplasm]. Phosphonate transport via diffusion (extracellular to periplasm), encoded by ECOLIN_RS08090 or ECOLIN_RS01820 or ECOLIN_RS04920 or ECOLIN_RS12935. MetaNetX MNXR103151. PROTEIN_ASSOCIATION:(ECOLIN_RS08090 or ECOLIN_RS01820 or ECOLIN_RS04920 or ECOLIN_RS12935)
- Putrescine [extracellular space] <=> Putrescine [periplasm]. Putrescine transport via diffusion (extracellular to periplasm), encoded by ECOLIN_RS08090 or ECOLIN_RS01820 or ECOLIN_RS04920 or ECOLIN_RS12935. MetaNetX MNXR103339. PROTEIN_ASSOCIATION:(ECOLIN_RS08090 or ECOLIN_RS01820 or ECOLIN_RS04920 or ECOLIN_RS12935)
- Pyruvate [extracellular space] <=> Pyruvate [periplasm]. Pyruvate transport via diffusion (extracellular to periplasm), encoded by ECOLIN_RS08090 or ECOLIN_RS01820 or ECOLIN_RS04920 or ECOLIN_RS12935. MetaNetX MNXR103384. PROTEIN_ASSOCIATION:(ECOLIN_RS08090 or ECOLIN_RS01820 or ECOLIN_RS04920 or ECOLIN_RS12935)
- D-Serine [extracellular space] <=> D-Serine [periplasm]. D-serine transport via diffusion (extracellular to periplasm), encoded by ECOLIN_RS08090 or ECOLIN_RS01820 or ECOLIN_RS04920 or ECOLIN_RS12935. MetaNetX MNXR97799. PROTEIN_ASSOCIATION:(ECOLIN_RS08090 or ECOLIN_RS01820 or ECOLIN_RS04920 or ECOLIN_RS12935)
- L-Serine [extracellular space] <=> L-Serine [periplasm]. L-serine transport via diffusion (extracellular to periplasm), encoded by ECOLIN_RS08090 or ECOLIN_RS01820 or ECOLIN_RS04920 or ECOLIN_RS12935. MetaNetX MNXR104354. PROTEIN_ASSOCIATION:(ECOLIN_RS08090 or ECOLIN_RS01820 or ECOLIN_RS04920 or ECOLIN_RS12935)
- Sulfate [extracellular space] <=> Sulfate [periplasm]. Sulfate transport via diffusion (extracellular to periplasm), encoded by ECOLIN_RS08090 or ECOLIN_RS01820 or ECOLIN_RS04920 or ECOLIN_RS12935. MetaNetX MNXR104469. PROTEIN_ASSOCIATION:(ECOLIN_RS08090 or ECOLIN_RS01820 or ECOLIN_RS04920 or ECOLIN_RS12935)
- Spermidine [extracellular space] <=> Spermidine [periplasm]. Spermidine transport via diffusion (extracellular to periplasm), encoded by ECOLIN_RS04920 or ECOLIN_RS12935 or ECOLIN_RS01820 or ECOLIN_RS08090. MetaNetX MNXR104495. PROTEIN_ASSOCIATION:(ECOLIN_RS04920 or ECOLIN_RS12935 or ECOLIN_RS01820 or ECOLIN_RS08090)
- Succinate [extracellular space] <=> Succinate [periplasm]. Succinate transport via diffusion (extracellular to periplasm), encoded by ECOLIN_RS08090 or ECOLIN_RS01820 or ECOLIN_RS04920 or ECOLIN_RS12935. MetaNetX MNXR104619. PROTEIN_ASSOCIATION:(ECOLIN_RS08090 or ECOLIN_RS01820 or ECOLIN_RS04920 or ECOLIN_RS12935)
- Sucrose [extracellular space] <=> Sucrose [periplasm]. Sucrose transport transport via diffusion (extracellular to periplasm), encoded by ECOLIN_RS08090 or ECOLIN_RS01820 or ECOLIN_RS04920 or ECOLIN_RS12935. MetaNetX MNXR104641. PROTEIN_ASSOCIATION:(ECOLIN_RS08090 or ECOLIN_RS01820 or ECOLIN_RS04920 or ECOLIN_RS12935)
- L-tartrate [extracellular space] <=> L-tartrate [periplasm]. Tartrate transport via diffusion (extracellular to periplasm), encoded by ECOLIN_RS08090 or ECOLIN_RS01820 or ECOLIN_RS04920 or ECOLIN_RS12935. MetaNetX MNXR104724. PROTEIN_ASSOCIATION:(ECOLIN_RS08090 or ECOLIN_RS01820 or ECOLIN_RS04920 or ECOLIN_RS12935)
- Taurine [extracellular space] <=> Taurine [periplasm]. Taurine transport via diffusion (extracellular to periplasm), encoded by ECOLIN_RS08090 or ECOLIN_RS01820 or ECOLIN_RS04920 or ECOLIN_RS12935. MetaNetX MNXR104733. PROTEIN_ASSOCIATION:(ECOLIN_RS08090 or ECOLIN_RS01820 or ECOLIN_RS04920 or ECOLIN_RS12935)
- L-Threonine [extracellular space] <=> L-Threonine [periplasm]. L-threonine transport via diffusion (extracellular to periplasm), encoded by ECOLIN_RS08090 or ECOLIN_RS01820 or ECOLIN_RS04920 or ECOLIN_RS12935. MetaNetX MNXR104852. PROTEIN_ASSOCIATION:(ECOLIN_RS08090 or ECOLIN_RS01820 or ECOLIN_RS04920 or ECOLIN_RS12935)
- Thymidine [extracellular space] <=> Thymidine [periplasm]. Thymidine transport via diffusion (extracellular to periplasm), encoded by ECOLIN_RS08090 or ECOLIN_RS01820 or ECOLIN_RS04920 or ECOLIN_RS12935. MetaNetX MNXR104821. PROTEIN_ASSOCIATION:(ECOLIN_RS08090 or ECOLIN_RS01820 or ECOLIN_RS04920 or ECOLIN_RS12935)
- D-Methionine [extracellular space] <=> D-Methionine [periplasm]. D-methionine transport via diffusion (extracellular to periplasm), encoded by ECOLIN_RS08090 or ECOLIN_RS01820 or ECOLIN_RS04920 or ECOLIN_RS12935. MetaNetX MNXR101473. PROTEIN_ASSOCIATION:(ECOLIN_RS08090 or ECOLIN_RS01820 or ECOLIN_RS04920 or ECOLIN_RS12935)
- L-Methionine [extracellular space] <=> L-Methionine [periplasm]. L-methionine transport via diffusion (extracellular to periplasm), encoded by ECOLIN_RS08090 or ECOLIN_RS01820 or ECOLIN_RS04920 or ECOLIN_RS12935. MetaNetX MNXR101493. PROTEIN_ASSOCIATION:(ECOLIN_RS08090 or ECOLIN_RS01820 or ECOLIN_RS04920 or ECOLIN_RS12935)
- D-Mannitol [extracellular space] <=> D-Mannitol [periplasm]. Mannitol transport via diffusion (extracellular to periplasm), encoded by ECOLIN_RS01820 or ECOLIN_RS08090 or ECOLIN_RS12935 or ECOLIN_RS04920. MetaNetX MNXR101678. PROTEIN_ASSOCIATION:(ECOLIN_RS01820 or ECOLIN_RS08090 or ECOLIN_RS12935 or ECOLIN_RS04920)
- Sodium [extracellular space] <=> Sodium [periplasm]. Sodium transport via diffusion (extracellular to periplasm), encoded by ECOLIN_RS08090 or ECOLIN_RS01820 or ECOLIN_RS04920 or ECOLIN_RS12935. MetaNetX MNXR101804. PROTEIN_ASSOCIATION:(ECOLIN_RS08090 or ECOLIN_RS01820 or ECOLIN_RS04920 or ECOLIN_RS12935)
- Nicotinate [extracellular space] <=> Nicotinate [periplasm]. Nicotinic acid transport via diffusion (extracellular to periplasm), encoded by ECOLIN_RS08090 or ECOLIN_RS01820 or ECOLIN_RS04920 or ECOLIN_RS12935. MetaNetX MNXR101808. PROTEIN_ASSOCIATION:(ECOLIN_RS08090 or ECOLIN_RS01820 or ECOLIN_RS04920 or ECOLIN_RS12935)
- Ammonium [extracellular space] <=> Ammonium [periplasm]. Ammonia transport via diffusion (extracellular to periplasm), encoded by ECOLIN_RS01820 or ECOLIN_RS08090 or ECOLIN_RS12935 or ECOLIN_RS04920. MetaNetX MNXR101950. PROTEIN_ASSOCIATION:(ECOLIN_RS01820 or ECOLIN_RS08090 or ECOLIN_RS12935 or ECOLIN_RS04920)
- Butyrate (n-C4:0) [extracellular space] <=> Butyrate (n-C4:0) [periplasm]. Butyrate transport via diffusion (extracellular to periplasm), encoded by ECOLIN_RS08090 or ECOLIN_RS01820 or ECOLIN_RS04920 or ECOLIN_RS12935. MetaNetX MNXR96352. PROTEIN_ASSOCIATION:(ECOLIN_RS08090 or ECOLIN_RS01820 or ECOLIN_RS04920 or ECOLIN_RS12935)
- Choline [extracellular space] <=> Choline [periplasm]. Choline transport via diffusion (extracellular to periplasm), encoded by ECOLIN_RS08090 or ECOLIN_RS01820 or ECOLIN_RS04920 or ECOLIN_RS12935. MetaNetX MNXR96693. PROTEIN_ASSOCIATION:(ECOLIN_RS08090 or ECOLIN_RS01820 or ECOLIN_RS04920 or ECOLIN_RS12935)
- CO2 [extracellular space] <=> CO2 [periplasm]. CO2 transport via diffusion (extracellular to periplasm), encoded by ECOLIN_RS08090 or ECOLIN_RS01820 or ECOLIN_RS04920 or ECOLIN_RS12935. MetaNetX MNXR96810. PROTEIN_ASSOCIATION:(ECOLIN_RS08090 or ECOLIN_RS01820 or ECOLIN_RS04920 or ECOLIN_RS12935)
- L-Carnitine [extracellular space] <=> L-Carnitine [periplasm]. L-carnitine transport via diffusion (extracellular to periplasm), encoded by ECOLIN_RS08090 or ECOLIN_RS01820 or ECOLIN_RS04920 or ECOLIN_RS12935. MetaNetX MNXR96906. PROTEIN_ASSOCIATION:(ECOLIN_RS08090 or ECOLIN_RS01820 or ECOLIN_RS04920 or ECOLIN_RS12935)
- Deoxyinosine [extracellular space] <=> Deoxyinosine [periplasm]. Deoxyinosine transport via diffusion (extracellular to periplasm), encoded by ECOLIN_RS08090 or ECOLIN_RS01820 or ECOLIN_RS04920 or ECOLIN_RS12935. MetaNetX MNXR97466. PROTEIN_ASSOCIATION:(ECOLIN_RS08090 or ECOLIN_RS01820 or ECOLIN_RS04920 or ECOLIN_RS12935)
- Dimethyl sulfide [extracellular space] <=> Dimethyl sulfide [periplasm]. Dimethyl sulfide transport via diffusion (extracellular to periplasm), encoded by ECOLIN_RS08090 or ECOLIN_RS01820 or ECOLIN_RS04920 or ECOLIN_RS12935. MetaNetX MNXR97534. PROTEIN_ASSOCIATION:(ECOLIN_RS08090 or ECOLIN_RS01820 or ECOLIN_RS04920 or ECOLIN_RS12935)
- Cytosine [extracellular space] <=> Cytosine [periplasm]. Cytosine transport via diffusion (extracellular to periplasm), encoded by ECOLIN_RS08090 or ECOLIN_RS01820 or ECOLIN_RS04920 or ECOLIN_RS12935. MetaNetX MNXR96928. PROTEIN_ASSOCIATION:(ECOLIN_RS08090 or ECOLIN_RS01820 or ECOLIN_RS04920 or ECOLIN_RS12935)
- Cyanate [extracellular space] <=> Cyanate [periplasm]. Cyanate transport via diffusion (extracellular to periplasm), encoded by ECOLIN_RS04920 or ECOLIN_RS12935 or ECOLIN_RS01820 or ECOLIN_RS08090. MetaNetX MNXR96963. PROTEIN_ASSOCIATION:(ECOLIN_RS04920 or ECOLIN_RS12935 or ECOLIN_RS01820 or ECOLIN_RS08090)
- L-Cysteine [extracellular space] <=> L-Cysteine [periplasm]. L-cysteine transport via diffusion (extracellular to periplasm), encoded by ECOLIN_RS08090 or ECOLIN_RS01820 or ECOLIN_RS04920 or ECOLIN_RS12935. MetaNetX MNXR97029. PROTEIN_ASSOCIATION:(ECOLIN_RS08090 or ECOLIN_RS01820 or ECOLIN_RS04920 or ECOLIN_RS12935)
- Cytidine [extracellular space] <=> Cytidine [periplasm]. Cytidine transport via diffusion (extracellular to periplasm), encoded by ECOLIN_RS08090 or ECOLIN_RS01820 or ECOLIN_RS04920 or ECOLIN_RS12935. MetaNetX MNXR97043. PROTEIN_ASSOCIATION:(ECOLIN_RS08090 or ECOLIN_RS01820 or ECOLIN_RS04920 or ECOLIN_RS12935)
- Decanoate (n-C10:0) [extracellular space] <=> Decanoate (n-C10:0) [periplasm]. Decanoate transport via diffusion (extracellular to periplasm), encoded by ECOLIN_RS08090 or ECOLIN_RS01820 or ECOLIN_RS04920 or ECOLIN_RS12935. MetaNetX MNXR97181. PROTEIN_ASSOCIATION:(ECOLIN_RS08090 or ECOLIN_RS01820 or ECOLIN_RS04920 or ECOLIN_RS12935)
- Deoxyguanosine [extracellular space] <=> Deoxyguanosine [periplasm]. Deoxyguanosine transport via diffusion (extracellular to periplasm), encoded by ECOLIN_RS08090 or ECOLIN_RS01820 or ECOLIN_RS04920 or ECOLIN_RS12935. MetaNetX MNXR97324. PROTEIN_ASSOCIATION:(ECOLIN_RS08090 or ECOLIN_RS01820 or ECOLIN_RS04920 or ECOLIN_RS12935)
- Lactose [extracellular space] <=> Lactose [periplasm]. Lactose transport via diffusion (extracellular to periplasm), encoded by ECOLIN_RS08090 or ECOLIN_RS01820 or ECOLIN_RS04920 or ECOLIN_RS12935. MetaNetX MNXR101027. PROTEIN_ASSOCIATION:(ECOLIN_RS08090 or ECOLIN_RS01820 or ECOLIN_RS04920 or ECOLIN_RS12935)
- L-Leucine [extracellular space] <=> L-Leucine [periplasm]. L-leucine transport via diffusion (extracellular to periplasm), encoded by ECOLIN_RS08090 or ECOLIN_RS01820 or ECOLIN_RS04920 or ECOLIN_RS12935. MetaNetX MNXR101057. PROTEIN_ASSOCIATION:(ECOLIN_RS08090 or ECOLIN_RS01820 or ECOLIN_RS04920 or ECOLIN_RS12935)
- L-Lysine [extracellular space] <=> L-Lysine [periplasm]. L-lysine transport via diffusion (extracellular to periplasm), encoded by ECOLIN_RS08090 or ECOLIN_RS01820 or ECOLIN_RS04920 or ECOLIN_RS12935. MetaNetX MNXR101269. PROTEIN_ASSOCIATION:(ECOLIN_RS08090 or ECOLIN_RS01820 or ECOLIN_RS04920 or ECOLIN_RS12935)
- L-Lyxose [extracellular space] <=> L-Lyxose [periplasm]. L-Lyxose transport via diffusion (extracellular to periplasm), encoded by ECOLIN_RS08090 or ECOLIN_RS01820 or ECOLIN_RS04920 or ECOLIN_RS12935. MetaNetX MNXR101272. PROTEIN_ASSOCIATION:(ECOLIN_RS08090 or ECOLIN_RS01820 or ECOLIN_RS04920 or ECOLIN_RS12935)
- D-Mannose [extracellular space] <=> D-Mannose [periplasm]. D-mannose transport via diffusion (extracellular to periplasm), encoded by ECOLIN_RS08090 or ECOLIN_RS01820 or ECOLIN_RS04920 or ECOLIN_RS12935. MetaNetX MNXR101402. PROTEIN_ASSOCIATION:(ECOLIN_RS08090 or ECOLIN_RS01820 or ECOLIN_RS04920 or ECOLIN_RS12935)
- D-Mannose 6-phosphate [extracellular space] <=> D-Mannose 6-phosphate [periplasm]. Mannose 6-phosphate transport via diffusion (extracellular to periplasm), encoded by ECOLIN_RS04920 or ECOLIN_RS12935 or ECOLIN_RS01820 or ECOLIN_RS08090. MetaNetX MNXR101385. PROTEIN_ASSOCIATION:(ECOLIN_RS04920 or ECOLIN_RS12935 or ECOLIN_RS01820 or ECOLIN_RS08090)
- Melibiose [extracellular space] <=> Melibiose [periplasm]. Melibiose transport via diffusion (extracellular to periplasm), encoded by ECOLIN_RS08090 or ECOLIN_RS01820 or ECOLIN_RS04920 or ECOLIN_RS12935. MetaNetX MNXR101462. PROTEIN_ASSOCIATION:(ECOLIN_RS08090 or ECOLIN_RS01820 or ECOLIN_RS04920 or ECOLIN_RS12935)
- Dimethyl sulfoxide [extracellular space] <=> Dimethyl sulfoxide [periplasm]. Dimethyl sulfoxide transport via diffusion (extracellular to periplasm), encoded by ECOLIN_RS08090 or ECOLIN_RS01820 or ECOLIN_RS04920 or ECOLIN_RS12935. MetaNetX MNXR97533. PROTEIN_ASSOCIATION:(ECOLIN_RS08090 or ECOLIN_RS01820 or ECOLIN_RS04920 or ECOLIN_RS12935)
- D-Fructose [extracellular space] <=> D-Fructose [periplasm]. D-fructose transport via diffusion (extracellular to periplasm), encoded by ECOLIN_RS08090 or ECOLIN_RS01820 or ECOLIN_RS04920 or ECOLIN_RS12935. MetaNetX MNXR99663. PROTEIN_ASSOCIATION:(ECOLIN_RS08090 or ECOLIN_RS01820 or ECOLIN_RS04920 or ECOLIN_RS12935)